One subsystem of 374_genome (pavan-kumar-s/community_modelling), a genome-scale metabolic model of an organism or community that the file does not name: 28 reactions and 6 genes.

1. ATP:D-glucose 6-phosphotransferase, EC 2.7.1.1, 2.7.1.2
   D-Glucose + ATP -> H+ + ADP + D-glucose-6-phosphate  (cytosol)
   KEGG R00299; MetaNetX MNXR100612

2. D-glucose-6-phosphate aldose-ketose-isomerase, EC 5.3.1.9
   D-glucose-6-phosphate <-> D-fructose-6-phosphate  (cytosol)
   Genes: NODE_2_343048_341384
   KEGG R00771; MetaNetX MNXR106678

3. ATP:D-fructose-6-phosphate 1-phosphotransferase, EC 2.7.1.11
   ATP + D-fructose-6-phosphate -> H+ + ADP + D-fructose-1,6-bisphosphate  (cytosol)
   Genes: NODE_1_194756_193692
   KEGG R00756; MetaNetX MNXR106666

4. D-fructose-1,6-bisphosphate D-glyceraldehyde-3-phosphate-lyase (glycerone-phosphate-forming), EC 4.1.2.13, 4.1.2.7
   D-fructose-1,6-bisphosphate <-> Glycerone-phosphate + Glyceraldehyde3-phosphate  (cytosol)
   Genes: NODE_2_430677_429817
   KEGG R01068; MetaNetX MNXR99459

5. sn-Glycerol-3-phosphate:NAD+ 2-oxidoreductase, EC 1.1.1.94
   H+ + NADH + Glycerone-phosphate -> NAD + Glycerol-3-phosphate  (cytosol)
   Genes: NODE_1_869937_868936
   KEGG R00842; MetaNetX MNXR99876

6. Sedoheptulose 1,7-bisphosphate D-glyceraldehyde-3-phosphate-lyase, EC 4.1.2.13, 4.1.2.7
   Sedoheptulose 1,7-bisphosphate <-> Glycerone-phosphate + D-Erythrose4-phosphate  (cytosol)
   Genes: NODE_2_430677_429817
   KEGG R01829; MetaNetX MNXR99461

7. D-Fructose 1-phosphate D-glyceraldehyde-3-phosphate-lyase, EC 4.1.2.13, 4.1.2.7
   D-fructose-1-phosphate <-> Glycerone-phosphate + D-Glyceraldehyde  (cytosol)
   Genes: NODE_2_430677_429817
   KEGG R02568; MetaNetX MNXR99460

8. beta-D-fructose-1,6-bisphosphate D-glyceraldehyde-3-phosphate-lyase (glycerone-phosphate-forming), EC 4.1.2.13, 4.1.2.7
   1,6-di-O-phosphonato-beta-D-fructofuranose <-> Glycerone-phosphate + Glyceraldehyde3-phosphate  (cytosol)
   Genes: NODE_2_430677_429817

9. CTP:D-fructose-6-phosphate 1-phosphotransferase, EC 2.7.1.11
   CTP + D-fructose-6-phosphate -> H+ + CDP + D-fructose-1,6-bisphosphate  (cytosol)
   Genes: NODE_1_194756_193692
   KEGG R00767; MetaNetX MNXR106674

10. UTP:D-fructose-6-phosphate 1-phosphotransferase, EC 2.7.1.11
   UTP + D-fructose-6-phosphate -> H+ + UDP + D-fructose-1,6-bisphosphate  (cytosol)
   Genes: NODE_1_194756_193692
   KEGG R00769; MetaNetX MNXR106676

11. ITP:D-fructose-6-phosphate 1-phosphotransferase, EC 2.7.1.11
   ITP + D-fructose-6-phosphate -> H+ + IDP + D-fructose-1,6-bisphosphate  (cytosol)
   Genes: NODE_1_194756_193692
   KEGG R00770; MetaNetX MNXR106677

12. beta-D-Glucose 6-phosphate ketol-isomerase, EC 5.3.1.9
   beta-D-Glucose 6-phosphate <-> D-fructose-6-phosphate  (cytosol)
   Genes: NODE_2_343048_341384

13. alpha-D-Glucose 6-phosphate ketol-isomerase, EC 5.3.1.9
   D-glucose-6-phosphate <-> beta-D-Glucose 6-phosphate  (cytosol)
   Genes: NODE_2_343048_341384

14. ATP:beta-D-glucose 6-phosphotransferase, EC 2.7.1.1, 2.7.1.2
   beta-D-Glucose + ATP -> H+ + ADP + beta-D-Glucose 6-phosphate  (cytosol)
   KEGG R01600; MetaNetX MNXR107081

15. ATP:Sedoheptulose 7-phosphate 1-phosphotransferase, EC 2.7.1.11
   ATP + Sedoheptulose7-phosphate -> H+ + ADP + Sedoheptulose 1,7-bisphosphate  (cytosol)
   Genes: NODE_1_194756_193692
   KEGG R01843; MetaNetX MNXR102510

16. CTP:Sedoheptulose 7-phosphate 1-phosphotransferase, EC 2.7.1.11
   CTP + Sedoheptulose7-phosphate -> H+ + CDP + Sedoheptulose 1,7-bisphosphate  (cytosol)
   Genes: NODE_1_194756_193692

17. UTP:Sedoheptulose 7-phosphate 1-phosphotransferase, EC 2.7.1.11
   UTP + Sedoheptulose7-phosphate -> H+ + UDP + Sedoheptulose 1,7-bisphosphate  (cytosol)
   Genes: NODE_1_194756_193692

18. ITP:Sedoheptulose 7-phosphate 1-phosphotransferase, EC 2.7.1.11
   ITP + Sedoheptulose7-phosphate -> H+ + IDP + Sedoheptulose 1,7-bisphosphate  (cytosol)
   Genes: NODE_1_194756_193692

19. ATP:D-tagatose-6-phosphate 1-phosphotransferase, EC 2.7.1.11
   ATP + D-Tagatose 6-phosphate -> H+ + ADP + D-Tagatose 1,6-biphosphate  (cytosol)
   Genes: NODE_1_194756_193692 or NODE_1_137879_138811 or NODE_1_118318_119250
   KEGG R03236; MetaNetX MNXR102509

20. CTP:D-Tagatose 6-phosphate 1-phosphotransferase, EC 2.7.1.11
   CTP + D-Tagatose 6-phosphate -> H+ + CDP + D-Tagatose 1,6-biphosphate  (cytosol)
   Genes: NODE_1_194756_193692
   KEGG R03237; MetaNetX MNXR108039

21. UTP:D-Tagatose 6-phosphate 1-phosphotransferase, EC 2.7.1.11
   UTP + D-Tagatose 6-phosphate -> H+ + UDP + D-Tagatose 1,6-biphosphate  (cytosol)
   Genes: NODE_1_194756_193692
   KEGG R03238; MetaNetX MNXR108040

22. ITP:D-Tagatose 6-phosphate 1-phosphotransferase, EC 2.7.1.11
   ITP + D-Tagatose 6-phosphate -> H+ + IDP + D-Tagatose 1,6-biphosphate  (cytosol)
   Genes: NODE_1_194756_193692
   KEGG R03239; MetaNetX MNXR108041

23. ATP:alpha-D-glucose 6-phosphotransferase, EC 2.7.1.1, 2.7.1.2
   ATP + ALPHA-D-GLUCOSE -> H+ + ADP + 6-O-phosphonato-alpha-D-glucopyranose  (cytosol)

24. alpha-D-Glucose 6-phosphate ketol-isomerase, EC 5.3.1.9
   6-O-phosphonato-alpha-D-glucopyranose <-> 6-O-phosphonato-beta-D-fructofuranose  (cytosol)
   Genes: NODE_2_343048_341384

25. CTP:D-fructose-6-phosphate 1-phosphotransferase, EC 2.7.1.11
   CTP + 6-O-phosphonato-beta-D-fructofuranose -> H+ + CDP + 1,6-di-O-phosphonato-beta-D-fructofuranose  (cytosol)
   Genes: NODE_1_194756_193692

26. UTP:D-fructose-6-phosphate 1-phosphotransferase, EC 2.7.1.11
   UTP + 6-O-phosphonato-beta-D-fructofuranose -> H+ + UDP + 1,6-di-O-phosphonato-beta-D-fructofuranose  (cytosol)
   Genes: NODE_1_194756_193692

27. ITP:D-fructose-6-phosphate 1-phosphotransferase, EC 2.7.1.11
   ITP + 6-O-phosphonato-beta-D-fructofuranose -> H+ + IDP + 1,6-di-O-phosphonato-beta-D-fructofuranose  (cytosol)
   Genes: NODE_1_194756_193692

28. ATP:D-fructose-6-phosphate 1-phosphotransferase, EC 2.7.1.11
   ATP + 6-O-phosphonato-beta-D-fructofuranose -> H+ + ADP + 1,6-di-O-phosphonato-beta-D-fructofuranose  (cytosol)
   Genes: NODE_1_194756_193692

Subsystem: 1,3-propanediol biosynthesis (engineered)